KBase model GCF_000590475.1: Phenylalanine, tyrosine and tryptophan biosynthesis
Organism: Stutzerimonas stutzeri
19 reactions and 20 genes.
The model file names no subsystems; reactions are grouped by the subsystem or pathway that their identifiers have in BiGG, VMH, KEGG or MetaCyc, so a group may be only a fragment of its pathway.

reaction | equation | compartment | EC | gene rule | PMID
rxn01739_c0: ATP:shikimate 3-phosphotransferase | ATP + Shikimate <=> ADP + H+ + 3-phosphoshikimate | cytosol | 2.7.1.71 | CH92_RS02455 | -
rxn02476_c0: Phosphoenolpyruvate:3-phosphoshikimate 5-O-(1-carboxyvinyl)-transferase | Phosphoenolpyruvate + 3-phosphoshikimate <=> Phosphate + 5-O--1-Carboxyvinyl-3-phosphoshikimate | cytosol | 2.5.1.19 | CH92_RS08230 | -
rxn01255_c0: 5-O-(1-Carboxyvinyl)-3-phosphoshikimate phosphate-lyase (chorismate-forming) | 5-O--1-Carboxyvinyl-3-phosphoshikimate => Phosphate + Chorismate | cytosol | 4.2.3.5 | CH92_RS08295 | -
rxn00727_c0: Chorismate pyruvate-lyase (amino-accepting) | L-Glutamine + Chorismate => Pyruvate + L-Glutamate + H+ + Anthranilate | cytosol | 4.1.3.27 | CH92_RS02820 and CH92_RS02815 | -
rxn00791_c0: N-(5-Phospho-D-ribosyl)anthranilate:pyrophosphate phosphoribosyl-transferase | Anthranilate + PRPP => PPi + H+ + N-5-phosphoribosyl-anthranilate | cytosol | 2.4.2.18 | CH92_RS02825 | -
rxn02508_c0: N-(5-Phospho-beta-D-ribosyl)anthranilate ketol-isomerase | N-5-phosphoribosyl-anthranilate <=> 1-(2-carboxyphenylamino)-1-deoxyribulose 5-phosphate | cytosol | 5.3.1.24 | CH92_RS13150 | -
rxn02507_c0: 1-(2-Carboxyphenylamino)-1-deoxy-D-ribulose-5-phosphate carboxy-lyase(cyclizing) | H+ + 1-(2-carboxyphenylamino)-1-deoxyribulose 5-phosphate => H2O + CO2 + Indoleglycerol phosphate | cytosol | 4.1.1.48 | CH92_RS02830 | -
rxn01682_c0: (1S,2R)-1-C-(indol-3-yl)glycerol 3-phosphate D-glyceraldehyde-3-phosphate-lyase | Indoleglycerol phosphate <=> Glyceraldehyde3-phosphate + indol | cytosol | 4.1.2.8, 4.2.1.20 | CH92_RS00345 and CH92_RS00350 | -
rxn00474_c0: L-serine hydro-lyase (adding indole; L-tryptophan-forming) | L-Serine + indol => H2O + L-Tryptophan | cytosol | 4.2.1.122, 4.2.1.20 | CH92_RS00345 and CH92_RS00350 | -
rxn00726_c0: chorismate pyruvate-lyase (amino-accepting; anthranilate-forming) | NH3 + Chorismate => H2O + Pyruvate + H+ + Anthranilate | cytosol | 4.1.3.27 | CH92_RS02820 and CH92_RS02815 | -
rxn01256_c0: Chorismate pyruvatemutase | Chorismate => Prephenate | cytosol | 5.4.99.5 | - | -
rxn01268_c0: Prephenate:NAD+ oxidoreductase(decarboxylating) | NAD + Prephenate => NADH + CO2 + p-hydroxyphenylpyruvate | cytosol | 1.3.1.12 | CH92_RS08230 | -
rxn01269_c0: Prephenate:NADP+ oxidoreductase(decarboxylating) | NADP + Prephenate => NADPH + CO2 + p-hydroxyphenylpyruvate | cytosol | 1.3.1.13 | CH92_RS08230 | -
rxn01000_c0: prephenate hydro-lyase (decarboxylating; phenylpyruvate-forming) | H+ + Prephenate => H2O + CO2 + Phenylpyruvate | cytosol | 4.2.1.51, 4.2.1.91 | CH92_RS08220 or CH92_RS14585 | -
rxn01270_c0: L-arogenate:2-oxoglutarate aminotransferase | Oxaloacetate + Pretyrosine <=> L-Aspartate + Prephenate | cytosol | 2.6.1.57, 2.6.1.78 | CH92_RS07385 or CH92_RS08225 | -
rxn01740_c0: Shikimate:NADP+ 3-oxidoreductase | NADP + Shikimate <=> NADPH + H+ + 3-Dehydroshikimate | cytosol | 1.1.1.25, 1.1.1.282 | CH92_RS00180 | -
rxn01332_c0: Phosphoenolpyruvate:D-erythrose-4-phosphate C-(1-carboxyvinyl)transferase (phosphate hydrolysing, 2-carboxy-2-oxoethyl-forming) | H2O + Phosphoenolpyruvate + D-Erythrose4-phosphate => Phosphate + DAHP | cytosol | 2.5.1.54, 4.1.2.15 | CH92_RS07500 and CH92_RS13710 and CH92_RS08865 | -
rxn02212_c0: 2-Dehydro-3-deoxy-D-arabino-heptonate 7-phosphate phosphate-lyase (cyclyzing) | DAHP => Phosphate + 5-Dehydroquinate | cytosol | 4.2.3.4 | CH92_RS02460 | -
rxn02213_c0: 3-Dehydroquinate hydro-lyase | 5-Dehydroquinate => H2O + 3-Dehydroshikimate | cytosol | 4.2.1.10 | CH92_RS16410 | -